One carbon pool by folate - Cupriavidus sp. KK10
KEGG pathway cuk00670
Organism: Cupriavidus sp. KK10 (Prokaryotes > Bacteria > Betaproteobacteria > Cupriavidus)
Derived from the reference map by orthology, which does not show that the pathway is active here.
Class: Metabolism > Metabolism of cofactors and vitamins

C1-unit interconversion, prokaryotes (module M00140, partly present)
(1) Tetrahydrofolate <=> 5,10-Methylenetetrahydrofolate. 5,10-Methylenetetrahydrofolate + Glycine + H2O <=> Tetrahydrofolate + L-Serine (R00945, EC 2.1.2.1). Catalysed by glycine hydroxymethyltransferase: KB879_26120, KB879_15040.
(2) 5,10-Methylenetetrahydrofolate <=> 5,10-Methenyltetrahydrofolate. 5,10-Methylenetetrahydrofolate + NADP+ <=> 5,10-Methenyltetrahydrofolate + NADPH (R01220, EC 1.5.1.5). Catalysed by methylenetetrahydrofolate dehydrogenase (NADP+) / methenyltetrahydrofolate cyclohydrolase: folD (KB879_07060).
(3) 5,10-Methenyltetrahydrofolate <=> 10-Formyltetrahydrofolate. 5,10-Methenyltetrahydrofolate + H2O <=> 10-Formyltetrahydrofolate + H+ (R01655, EC 3.5.4.9). Catalysed by methylenetetrahydrofolate dehydrogenase (NADP+) / methenyltetrahydrofolate cyclohydrolase: folD.
(4) 10-Formyltetrahydrofolate <=> Tetrahydrofolate. Reaction R00943. No gene is listed for this step.

Further reactions
  5-Methyltetrahydrofolate <=> Tetrahydrofolate. 5-Methyltetrahydrofolate + L-Homocysteine <=> Tetrahydrofolate + L-Methionine (R00946, EC 2.1.1.13). Catalysed by 5-methyltetrahydrofolate--homocysteine methyltransferase: KB879_00635, metH (KB879_00640).
  Tetrahydrofolate <=> 5,10-Methylenetetrahydrofolate. [Protein]-S8-aminomethyldihydrolipoyllysine + Tetrahydrofolate <=> Dihydrolipoylprotein + 5,10-Methylenetetrahydrofolate + Ammonia (R04125, EC 2.1.2.10). Catalysed by glycine cleavage system T protein (aminomethyltransferase): gcvT (KB879_14970), gcvT (KB879_30455).
  5,10-Methylenetetrahydrofolate <=> Dihydrofolate. dUMP + 5,10-Methylenetetrahydrofolate <=> Dihydrofolate + dTMP (R02101, EC 2.1.1.45). Catalysed by thymidylate synthase: KB879_25435.
  Dihydrofolate <=> Tetrahydrofolate. Tetrahydrofolate + NAD+ <=> Dihydrofolate + NADH + H+ (R00936, EC 1.5.1.3). Catalysed by dihydrofolate reductase: KB879_25440.
  Dihydrofolate <=> Tetrahydrofolate. Tetrahydrofolate + NADP+ <=> Dihydrofolate + NADPH + H+ (R00939, EC 1.5.1.3). Catalysed by dihydrofolate reductase: KB879_25440.
  5,10-Methylenetetrahydrofolate => 5-Methyltetrahydrofolate. 5-Methyltetrahydrofolate + NAD+ <=> 5,10-Methylenetetrahydrofolate + NADH + H+ (R07168, EC 1.5.1.54). Catalysed by methylenetetrahydrofolate reductase (NADH): metF (KB879_01110).
  5,10-Methenyltetrahydrofolate => Folinic acid. Folinic acid <=> 5,10-Methenyltetrahydrofolate + H2O (R02300, EC 2.1.2.10). Catalysed by glycine cleavage system T protein (aminomethyltransferase): gcvT.
  Folinic acid => 5,10-Methenyltetrahydrofolate. ATP + Folinic acid + H+ <=> ADP + Orthophosphate + 5,10-Methenyltetrahydrofolate (R02301, EC 6.3.3.2). Catalysed by 5-formyltetrahydrofolate cyclo-ligase: KB879_01125.
  5,10-Methenyltetrahydrofolate => Tetrahydrofolate. 5'-Phosphoribosylglycinamide + 5,10-Methenyltetrahydrofolate + H2O <=> 5'-Phosphoribosyl-N-formylglycinamide + Tetrahydrofolate (R04326, EC 2.1.2.2). Catalysed by phosphoribosylglycinamide formyltransferase 1: KB879_27625.
  10-Formyltetrahydrofolate => Tetrahydrofolate. 10-Formyltetrahydrofolate + H2O <=> Formate + Tetrahydrofolate (R00944, EC 3.5.1.10). Catalysed by formyltetrahydrofolate deformylase: purU (KB879_24300), purU (KB879_14840), purU (KB879_14990).
  10-Formyltetrahydrofolate => Tetrahydrofolate. L-Methionyl-tRNA + 10-Formyltetrahydrofolate <=> Tetrahydrofolate + N-Formylmethionyl-tRNA (R03940, EC 2.1.2.9). Catalysed by methionyl-tRNA formyltransferase: KB879_13340, fmt (KB879_30870).
  10-Formyltetrahydrofolate <=> Tetrahydrofolate. 10-Formyltetrahydrofolate + 5'-Phosphoribosylglycinamide <=> Tetrahydrofolate + 5'-Phosphoribosyl-N-formylglycinamide (R04325, EC 2.1.2.2). Catalysed by phosphoribosylglycinamide formyltransferase 1: KB879_27625.
  10-Formyltetrahydrofolate <=> Tetrahydrofolate. 10-Formyltetrahydrofolate + 1-(5'-Phosphoribosyl)-5-amino-4-imidazolecarboxamide <=> Tetrahydrofolate + 1-(5'-Phosphoribosyl)-5-formamido-4-imidazolecarboxamide (R04560, EC 2.1.2.3). Catalysed by phosphoribosylaminoimidazolecarboxamide formyltransferase / IMP cyclohydrolase: purH (KB879_02885).
  Folate => Tetrahydrofolate. Tetrahydrofolate + 2 NAD+ <=> Folate + 2 NADH + 2 H+ (R00937, EC 1.5.1.3). Catalysed by dihydrofolate reductase: KB879_25440.
  Folate => Tetrahydrofolate. Tetrahydrofolate + 2 NADP+ <=> Folate + 2 NADPH + 2 H+ (R00940, EC 1.5.1.3). Catalysed by dihydrofolate reductase: KB879_25440.
  Folate <=> Dihydrofolate. Dihydrofolate + NAD+ <=> Folate + NADH + H+ (R02235, EC 1.5.1.3). Catalysed by dihydrofolate reductase: KB879_25440.
  Folate <=> Dihydrofolate. Dihydrofolate + NADP+ <=> Folate + NADPH + H+ (R02236, EC 1.5.1.3). Catalysed by dihydrofolate reductase: KB879_25440.

Modules complete in this genome
  Tetrahydrofolate biosynthesis, GTP => THF (M00126)
  Betaine biosynthesis, choline => betaine (M00555)
  Glycine cleavage system (M00621)
